SRR9274569.asm1 (Gibbons-Lab/2021_microbiome_course_data): Murein Recycling
Organism: an organism or community that the file does not name
14 reactions and 9 genes.
The model file names no subsystems; reactions are grouped by the subsystem or pathway that their identifiers have in BiGG, VMH, KEGG or MetaCyc, so a group may be only a fragment of its pathway.

1. Tripeptide (LalaDgluMdap) transport via ABC system (periplasm)
   L-alanine-D-glutamate-meso-2,6-diaminoheptanedioate [periplasm] + ATP [cytosol] + H2O [cytosol] => L-alanine-D-glutamate-meso-2,6-diaminoheptanedioate [cytosol] + ADP [cytosol] + H+ [cytosol] + Phosphate [cytosol]
   Genes: k141_35_215 or (k141_35_182 and k141_35_184 and k141_39_503) or (k141_35_184 and k141_35_215 and k141_39_503) or (k141_35_184 and k141_39_503 and k141_39_504) or (k141_35_215 and k141_39_501 and k141_39_503)

2. UDP-N-acetylmuramate:L-alanyl-gamma-D-glutamyl-meso-diaminopimelate ligase
   L-alanine-D-glutamate-meso-2,6-diaminoheptanedioate + ATP + UDP-N-acetylmuramate => ADP + H+ + Phosphate + UDP-N-acetylmuramoyl-L-alanyl-D-gamma-glutamyl-meso-2,6-diaminopimelate  (cytosol)
   Genes: k141_35_223

3. D-alanine-D-alanine dipeptidase, EC 3.4.13.22
   D-Alanyl-D-alanine + H2O => 2 D-Alanine  (cytosol)
   Genes: k141_39_202

4. Murein L,D-endopeptidase (murein5px3p) (periplasm)
   H2O + Two disacharide linked murein units, pentapeptide corsslinked tripeptide (A2pm->A2pm) (middle of chain) => Two linked disacharide pentapeptide and tripeptide murein units (uncrosslinked, middle of chain)  (periplasm)

5. Murein lytic transglycosylase (murein4p3p) (periplasm)
   Two linked disacharide tetrapeptide and tripeptide murein units (uncrosslinked, middle of chain) => N-Acetyl-D-glucosamine(anhydrous)N-Acetylmuramyl-tripeptide + N-Acetyl-D-glucosamine(anhydrous)N-Acetylmuramyl-tetrapeptide  (periplasm)

6. GlcNAc-anhMurNAc tripeptide transport in via proton symport (periplasm)
   N-Acetyl-D-glucosamine(anhydrous)N-Acetylmuramyl-tripeptide [periplasm] + H+ [periplasm] => N-Acetyl-D-glucosamine(anhydrous)N-Acetylmuramyl-tripeptide [cytosol] + H+ [cytosol]

7. N-Acetyl-D-glucosamine(anhydrous)N-Acetylmuramyl-tripeptide beta -1,4-N-acetylglucosaminidase
   N-Acetyl-D-glucosamine(anhydrous)N-Acetylmuramyl-tripeptide + H2O => N-Acetyl-D-glucosamine + 1,6-anhydrous-N-Acetylmuramyl-tripeptide  (cytosol)
   Genes: k141_29_32

8. N-acetylglucosamine kinase, EC 2.7.1.59
   N-Acetyl-D-glucosamine + ATP => N-Acetyl-D-glucosamine 6-phosphate + ADP + H+  (cytosol)

9. Anhydrous-N-Acetylmuramyl-tripeptide amidase
   1,6-anhydrous-N-Acetylmuramyl-tripeptide + H2O => L-alanine-D-glutamate-meso-2,6-diaminoheptanedioate + 1,6-anhydrous-N-Acetylmuramate  (cytosol)

10. 1,6-anhydrous-N-Acetylmuramate kinase
   1,6-anhydrous-N-Acetylmuramate + ATP + H2O => N-acetylmuramate 6-phosphate + ADP + H+  (cytosol)

11. N-Acetyl-D-glucosamine(anhydrous)N-Acetylmuramyl-tetrapeptide amidase (periplasm)
   N-Acetyl-D-glucosamine(anhydrous)N-Acetylmuramyl-tetrapeptide + H2O => L-alanine-D-glutamate-meso-2,6-diaminoheptanedioate-D-alanine + N-Acetyl-D-glucosamine(anhydrous)N-Acetylmuramic acid  (periplasm)

12. Tetrapeptide (LalaDgluMdapDala) transport via ABC system (periplasm)
   L-alanine-D-glutamate-meso-2,6-diaminoheptanedioate-D-alanine [periplasm] + ATP [cytosol] + H2O [cytosol] => L-alanine-D-glutamate-meso-2,6-diaminoheptanedioate-D-alanine [cytosol] + ADP [cytosol] + H+ [cytosol] + Phosphate [cytosol]
   Genes: k141_35_215 or (k141_35_182 and k141_35_184 and k141_39_503) or (k141_35_184 and k141_35_215 and k141_39_503) or (k141_35_184 and k141_39_503 and k141_39_504) or (k141_35_215 and k141_39_501 and k141_39_503)

13. UDP-N-acetylmuramate:L-alanyl-gamma-D-glutamyl-meso-diaminopimelate-D-alanine ligase
   L-alanine-D-glutamate-meso-2,6-diaminoheptanedioate-D-alanine + ATP + UDP-N-acetylmuramate => ADP + H+ + Phosphate + UDP-N-acetylmuramoyl-L-alanyl-D-gamma-glutamyl-meso-2,6-diaminopimelate-D-alanine  (cytosol)
   Genes: k141_35_223

14. UDP-N-acetylmuramoyl-L-alanyl-D-gamma-glutamyl-meso-2,6-diaminopimelate-D-alanine L,D-carboxypeptidase
   H2O + UDP-N-acetylmuramoyl-L-alanyl-D-gamma-glutamyl-meso-2,6-diaminopimelate-D-alanine => D-Alanine + UDP-N-acetylmuramoyl-L-alanyl-D-gamma-glutamyl-meso-2,6-diaminopimelate  (cytosol)